EMBL GEMs Eubacterium limosum ATCC 8486: Murein Recycling
Organism: Eubacterium limosum ATCC 8486
13 reactions and 6 genes.
The model file names no subsystems; reactions are grouped by the subsystem or pathway that their identifiers have in BiGG, VMH, KEGG or MetaCyc, so a group may be only a fragment of its pathway.

1. D-alanine-D-alanine dipeptidase (ALAALAD), EC 3.4.13.22
   D-Alanyl-D-alanine + H2O → 2 D-Alanine  (cytosol)
   Genes: B2M23_RS04865

2. Murein D,D-endopeptidase (murein4px4p) (periplasm) (MDDEP1pp)
   H2O + Two disacharide linked murein units, tetrapeptide corsslinked tetrapeptide (A2pm->D-ala) (middle of chain) → Two linked disacharide tetrapeptide murein units (uncrosslinked, middle of chain)  (periplasm)

3. Murein lytic transglycosylase (murein4p4p) (periplasm) (MLTGY1pp)
   Two linked disacharide tetrapeptide murein units (uncrosslinked, middle of chain) → 2 N-Acetyl-D-glucosamine(anhydrous)N-Acetylmuramyl-tetrapeptide  (periplasm)

4. N-Acetyl-D-glucosamine(anhydrous)N-Acetylmuramyl-tetrapeptide amidase (periplasm) (AGM4PApp)
   N-Acetyl-D-glucosamine(anhydrous)N-Acetylmuramyl-tetrapeptide + H2O → L-alanine-D-glutamate-meso-2,6-diaminoheptanedioate-D-alanine + N-Acetyl-D-glucosamine(anhydrous)N-Acetylmuramic acid  (periplasm)
   Genes: B2M23_RS11385

5. GlcNAc-anhMurNAc tetrapeptide transport in via proton symport (periplasm) (AGM4Pt2pp)
   N-Acetyl-D-glucosamine(anhydrous)N-Acetylmuramyl-tetrapeptide [periplasm] + H+ [periplasm] → N-Acetyl-D-glucosamine(anhydrous)N-Acetylmuramyl-tetrapeptide [cytosol] + H+ [cytosol]

6. N-Acetyl-D-glucosamine(anhydrous)N-Acetylmuramyl-tetrapeptide beta -1,4-N-acetylglucosaminidase (AGM4PH)
   N-Acetyl-D-glucosamine(anhydrous)N-Acetylmuramyl-tetrapeptide + H2O → N-Acetyl-D-glucosamine + 1,6-anhydrous-N-Acetylmuramyl-tetrapeptide  (cytosol)
   Genes: B2M23_RS06790

7. N-acetylglucosamine kinase (ACGAMK), EC 2.7.1.59
   N-Acetyl-D-glucosamine + ATP → N-Acetyl-D-glucosamine 6-phosphate + ADP + H+  (cytosol)

8. Anhydrous-N-Acetylmuramyl-tetrapeptide L,D-carboxypeptidase (AM4PCP)
   1,6-anhydrous-N-Acetylmuramyl-tetrapeptide + H2O → D-Alanine + 1,6-anhydrous-N-Acetylmuramyl-tripeptide  (cytosol)
   Genes: B2M23_RS02685

9. Anhydrous-N-Acetylmuramyl-tripeptide amidase (AM3PA)
   1,6-anhydrous-N-Acetylmuramyl-tripeptide + H2O → L-alanine-D-glutamate-meso-2,6-diaminoheptanedioate + 1,6-anhydrous-N-Acetylmuramate  (cytosol)
   Genes: B2M23_RS11385

10. L-alanyl-gamma-D-glutamyl-meso-diaminopimelate hydrolase (LADGMDH)
   L-alanine-D-glutamate-meso-2,6-diaminoheptanedioate + H2O → Meso-2,6-Diaminoheptanedioate + L-alanine-D-glutamate  (cytosol)

11. L-alanyl-gamma-glutamate epimerase (ALAGLUE), EC 5.1.1.20
   L-alanine-D-glutamate ⇌ L-alanine-L-glutamate  (cytosol)
   Genes: B2M23_RS13725

12. L-alanyl-gamma-L-glutamate peptidase (LALGP), EC 3.4.13.18
   L-alanine-L-glutamate + H2O → L-Alanine + L-Glutamate  (cytosol)
   Genes: B2M23_RS13895

13. 1,6-anhydrous-N-Acetylmuramate kinase (ANHMK)
   1,6-anhydrous-N-Acetylmuramate + ATP + H2O → N-acetylmuramate 6-phosphate + ADP + H+  (cytosol)